curacin A biosynthesis in an organism or community that the file does not name
Subsystem of R_gnavus (DriesClose/Validation-PaRMMoSaHN), a genome-scale metabolic model of an organism or community that the file does not name. It holds 3 reactions and 3 genes.

1. malonyl-CoA carboxy-lyase (acetyl-CoA-forming) (rxn00174_c0), EC 4.1.1.9
   H+ + Malonyl-CoA => CO2 + Acetyl-CoA  (cytosol)
   Genes: BPNJPA_01105

2. Methylmalonyl-CoA carboxy-lyase (rxn03674_c0), EC 4.1.1.9
   Methylmalonyl-CoA => CO2 + Propionyl-CoA  (cytosol)
   Genes: BPNJPA_01105

3. methylmalonyl-CoA carboxy-lyase (rxn15539_c0), EC 4.1.1.9
   H+ + L-methylmalonyl-CoA => CO2 + Propionyl-CoA  (cytosol)
   Genes: (BPNJPA_01105 or BPNJPA_07110) and BPNJPA_07125

Genes: BPNJPA_01105, BPNJPA_07110, BPNJPA_07125